# Galactose metabolism - Cellulomonas sp. ATA003
KEGG pathway cela00052
Organism: Cellulomonas sp. ATA003 (Prokaryotes > Bacteria > Actinomycetota > Cellulomonas)
The steps and any description are KEGG's general ones. This genome's genes are matched to them by orthology.
Only part of this genome's gene assignments is listed here.
Class: Metabolism > Carbohydrate metabolism

## UDP-Gal biosynthesis, Gal => UDP-Gal (module M00554, complete in this genome)
1) alpha-D-Galactose => alpha-D-Galactose 1-phosphate. ATP + alpha-D-Galactose <=> ADP + alpha-D-Galactose 1-phosphate (R01092, EC 2.7.1.6). Catalysed by galactokinase: galK (REH70_02160).
2) alpha-D-Galactose 1-phosphate <=> UDP-alpha-D-galactose. UDP-glucose + alpha-D-Galactose 1-phosphate <=> D-Glucose 1-phosphate + UDP-alpha-D-galactose (R00955, EC 2.7.7.12). Catalysed by UDPglucose--hexose-1-phosphate uridylyltransferase: galT (REH70_02165).

## Further reactions
  Galactan => D-Galactose. Galactan + H2O <=> D-Galactose + Galactan (R01105, EC 3.2.1.23). Catalysed by beta-galactosidase: REH70_02065.

## Modules complete in this genome
  UDP-Gal biosynthesis, Gal => UDP-Gal (M00554)
